# Sulfur cycle - Burkholderia thailandensis USAMRU Malaysia #20
KEGG pathway bthm01320
Organism: Burkholderia thailandensis USAMRU Malaysia #20 (Prokaryotes > Bacteria > Betaproteobacteria > Burkholderia)
Derived from the reference map by orthology, which does not show that the pathway is active here.
Only part of this genome's gene assignments is listed here.
Class: Pathway map

## Assimilatory sulfate reduction, sulfate => H2S (module M00176, complete in this genome)
1. Sulfate => Adenylyl sulfate. ATP + Sulfate <=> Diphosphate + Adenylyl sulfate (R00529, EC 2.7.7.4). Catalysed by sulfate adenylyltransferase subunit 1: cysN (BTRA_3199); sulfate adenylyltransferase subunit 2: cysD (BTRA_1932), cysD (BTRA_3200).
2. Adenylyl sulfate => 3'-Phosphoadenylyl sulfate. ATP + Adenylyl sulfate <=> ADP + 3'-Phosphoadenylyl sulfate (R00509, EC 2.7.1.25). Catalysed by adenylylsulfate kinase: cysC (BTRA_1734), cysC (BTRA_1916), cysC (BTRA_5502).
3. 3'-Phosphoadenylyl sulfate => Sulfite. Thioredoxin + 3'-Phosphoadenylyl sulfate <=> Thioredoxin disulfide + Sulfite + Adenosine 3',5'-bisphosphate (R02021, EC 1.8.4.8). Catalysed by phosphoadenosine phosphosulfate reductase: BTRA_3201.
4. Sulfite => Hydrogen sulfide. Hydrogen sulfide + 3 NADP+ + 3 H2O <=> Sulfite + 3 NADPH + 3 H+ (R00858, EC 1.8.1.2). Catalysed by sulfite reductase (NADPH) flavoprotein alpha-component: BTRA_3684, BTRA_4462; sulfite reductase (NADPH) hemoprotein beta-component: BTRA_3203.

## Further reactions
* Thiosulfate => Tetrathionate. 2 Thiosulfate + 2 Ferricytochrome c <=> Tetrathionate + 2 Ferrocytochrome c (R00029, EC 1.8.2.2). Catalysed by thiosulfate dehydrogenase: BTRA_5706, BTRA_5707.

## Modules complete in this genome
* Assimilatory sulfate reduction, sulfate => H2S (M00176)
